Valine, leucine and isoleucine biosynthesis in Gardnerella vaginalis
Subsystem of 2702.459 (emmamglass/bacterialvaginosis_interactions), a genome-scale metabolic model of Gardnerella vaginalis. It holds 3 reactions and 3 genes.
The model file names no subsystems; reactions are grouped by the subsystem or pathway that their identifiers have in BiGG, VMH, KEGG or MetaCyc, so a group may be only a fragment of its pathway.
Identifiers like gvg:HMPREF0421_20896 are KEGG genes, often of other species, which seem to stand in for this genome's matching genes.

1. Acetolactate Synthase (rxn27667_c), EC 2.2.1.6
   Pyruvate + H+ + 2-Oxobutyrate ⇌ CO2 + 2-Aceto-2-hydroxybutanoate  (cytosol)
   Genes: gvg:HMPREF0421_20896

2. (S)-2-acetolactate pyruvate-lyase (carboxylating) (rxn30334_c), EC 2.2.1.6, 4.1.3.18
   2 Pyruvate + H+ → CO2 + (2S)-2-hydroxy-2-methyl-3-oxobutanoate  (cytosol)
   Genes: gvg:HMPREF0421_20896

3. Valine--Pyruvate Aminotransferase (rxn29946_c), EC 2.6.1.66
   L-Valine + Pyruvate ⇌ 3-Methyl-2-oxobutanoate + L-Alanine  (cytosol)
   Genes: gvg:HMPREF0421_20798 or gva:HMPREF0424_1311

Genes: gvg:HMPREF0421_20896, gvg:HMPREF0421_20798, gva:HMPREF0424_1311